A KEGG organism pathway
Organism: Vagococcus lutrae (Prokaryotes > Bacteria > Bacilli > Vagococcus)
Genes are placed on KEGG's reference pathway by orthology. The organism may not use every step.
Only part of this genome's gene assignments is listed here. (part 1 of 3)

## Reaction sequence 1 (genes listed for only part of it)
Step 1: Acetyl-[acyl-carrier protein] + Malonyl-[acyl-carrier protein] <=> Acetoacetyl-[acp]. Acetyl-[acyl-carrier protein] + Malonyl-[acyl-carrier protein] <=> Acetoacetyl-[acp] + CO2 + Acyl-carrier protein (R04355, EC 2.3.1.179). Catalysed by 3-oxoacyl-[acyl-carrier-protein] synthase II: fabF (M2919_03020).
Step 2: Acetoacetyl-[acp] <=> (3R)-3-Hydroxybutanoyl-[acyl-carrier protein]. Reaction R04533.
Step 3: (3R)-3-Hydroxybutanoyl-[acyl-carrier protein] <=> But-2-enoyl-[acyl-carrier protein]. (3R)-3-Hydroxybutanoyl-[acyl-carrier protein] <=> But-2-enoyl-[acyl-carrier protein] + H2O (R04428, EC 4.2.1.59). Catalysed by 3-hydroxyacyl-[acyl-carrier-protein] dehydratase: fabZ (M2919_03010).
Step 4: But-2-enoyl-[acyl-carrier protein] <=> Butyryl-[acp]. Butyryl-[acp] + NAD+ <=> But-2-enoyl-[acyl-carrier protein] + NADH + H+ (R04429, EC 1.3.1.9). Catalysed by enoyl-[acyl-carrier protein] reductase II: fabK (M2919_03035).
Step 5: Butyryl-[acp] + Malonyl-[acyl-carrier protein] <=> 3-Oxohexanoyl-[acp]. Butyryl-[acp] + Malonyl-[acyl-carrier protein] <=> 3-Oxohexanoyl-[acp] + CO2 + Acyl-carrier protein (R04952, EC 2.3.1.179). Catalysed by 3-oxoacyl-[acyl-carrier-protein] synthase II: fabF.
Step 6: 3-Oxohexanoyl-[acp] <=> (3R)-3-Hydroxyhexanoyl-[acyl-carrier protein]. Reaction R04953.
Step 7: (3R)-3-Hydroxyhexanoyl-[acyl-carrier protein] <=> trans-Hex-2-enoyl-[acp]. (3R)-3-Hydroxyhexanoyl-[acyl-carrier protein] <=> trans-Hex-2-enoyl-[acp] + H2O (R04954, EC 4.2.1.59). Catalysed by 3-hydroxyacyl-[acyl-carrier-protein] dehydratase: fabZ.
Step 8: trans-Hex-2-enoyl-[acp] <=> Hexanoyl-[acp]. Hexanoyl-[acp] + NAD+ <=> trans-Hex-2-enoyl-[acp] + NADH + H+ (R04955, EC 1.3.1.9). Catalysed by enoyl-[acyl-carrier protein] reductase II: fabK.
Step 9: Hexanoyl-[acp] + Malonyl-[acyl-carrier protein] <=> 3-Oxooctanoyl-[acp]. Hexanoyl-[acp] + Malonyl-[acyl-carrier protein] <=> 3-Oxooctanoyl-[acp] + CO2 + Acyl-carrier protein (R04957, EC 2.3.1.179). Catalysed by 3-oxoacyl-[acyl-carrier-protein] synthase II: fabF.
Step 10: 3-Oxooctanoyl-[acp] <=> (3R)-3-Hydroxyoctanoyl-[acyl-carrier protein]. Reaction R04536.
Step 11: (3R)-3-Hydroxyoctanoyl-[acyl-carrier protein] <=> trans-Oct-2-enoyl-[acp]. (3R)-3-Hydroxyoctanoyl-[acyl-carrier protein] <=> trans-Oct-2-enoyl-[acp] + H2O (R04537, EC 4.2.1.59). Catalysed by 3-hydroxyacyl-[acyl-carrier-protein] dehydratase: fabZ.
Step 12: trans-Oct-2-enoyl-[acp] <=> Octanoyl-[acp]. Octanoyl-[acp] + NAD+ <=> trans-Oct-2-enoyl-[acp] + NADH + H+ (R04958, EC 1.3.1.9). Catalysed by enoyl-[acyl-carrier protein] reductase II: fabK.
Step 13: Octanoyl-[acp] + Malonyl-[acyl-carrier protein] <=> 3-Oxodecanoyl-[acp]. Octanoyl-[acp] + Malonyl-[acyl-carrier protein] <=> 3-Oxodecanoyl-[acp] + CO2 + Acyl-carrier protein (R04960, EC 2.3.1.179). Catalysed by 3-oxoacyl-[acyl-carrier-protein] synthase II: fabF.
Step 14: 3-Oxodecanoyl-[acp] <=> (3R)-3-Hydroxydecanoyl-[acyl-carrier protein]. Reaction R04534.
Step 15: (3R)-3-Hydroxydecanoyl-[acyl-carrier protein] <=> trans-Dec-2-enoyl-[acp]. (3R)-3-Hydroxydecanoyl-[acyl-carrier protein] <=> trans-Dec-2-enoyl-[acp] + H2O (R04535, EC 4.2.1.59). Catalysed by 3-hydroxyacyl-[acyl-carrier-protein] dehydratase: fabZ.
Step 16: trans-Dec-2-enoyl-[acp] <=> Decanoyl-[acp]. Decanoyl-[acp] + NAD+ <=> trans-Dec-2-enoyl-[acp] + NADH + H+ (R04961, EC 1.3.1.9). Catalysed by enoyl-[acyl-carrier protein] reductase II: fabK.
Step 17: Decanoyl-[acp] + Malonyl-[acyl-carrier protein] <=> 3-Oxododecanoyl-[acp]. Decanoyl-[acp] + Malonyl-[acyl-carrier protein] <=> 3-Oxododecanoyl-[acp] + CO2 + Acyl-carrier protein (R04963, EC 2.3.1.179). Catalysed by 3-oxoacyl-[acyl-carrier-protein] synthase II: fabF.
Step 18: 3-Oxododecanoyl-[acp] <=> (3R)-3-Hydroxydodecanoyl-[acyl-carrier protein]. Reaction R04964.
Step 19: (3R)-3-Hydroxydodecanoyl-[acyl-carrier protein] <=> trans-Dodec-2-enoyl-[acp]. (3R)-3-Hydroxydodecanoyl-[acyl-carrier protein] <=> trans-Dodec-2-enoyl-[acp] + H2O (R04965, EC 4.2.1.59). Catalysed by 3-hydroxyacyl-[acyl-carrier-protein] dehydratase: fabZ.
Step 20: trans-Dodec-2-enoyl-[acp] <=> Dodecanoyl-[acyl-carrier protein]. Dodecanoyl-[acyl-carrier protein] + NAD+ <=> trans-Dodec-2-enoyl-[acp] + NADH + H+ (R04724, EC 1.3.1.9). Catalysed by enoyl-[acyl-carrier protein] reductase II: fabK.
Step 21: Dodecanoyl-[acyl-carrier protein] + Malonyl-[acyl-carrier protein] <=> 3-Oxotetradecanoyl-[acp]. Dodecanoyl-[acyl-carrier protein] + Malonyl-[acyl-carrier protein] <=> 3-Oxotetradecanoyl-[acp] + CO2 + Acyl-carrier protein (R04726, EC 2.3.1.179). Catalysed by 3-oxoacyl-[acyl-carrier-protein] synthase II: fabF.
Step 22: 3-Oxotetradecanoyl-[acp] <=> (3R)-3-Hydroxytetradecanoyl-[acyl-carrier protein]. Reaction R04566.
Step 23: (3R)-3-Hydroxytetradecanoyl-[acyl-carrier protein] <=> trans-Tetradec-2-enoyl-[acp]. (3R)-3-Hydroxytetradecanoyl-[acyl-carrier protein] <=> trans-Tetradec-2-enoyl-[acp] + H2O (R04568, EC 4.2.1.59). Catalysed by 3-hydroxyacyl-[acyl-carrier-protein] dehydratase: fabZ.
Step 24: trans-Tetradec-2-enoyl-[acp] <=> Tetradecanoyl-[acp]. Tetradecanoyl-[acp] + NAD+ <=> trans-Tetradec-2-enoyl-[acp] + NADH + H+ (R04966, EC 1.3.1.9). Catalysed by enoyl-[acyl-carrier protein] reductase II: fabK.
Step 25: Tetradecanoyl-[acp] + Malonyl-[acyl-carrier protein] <=> 3-Oxohexadecanoyl-[acp]. Tetradecanoyl-[acp] + Malonyl-[acyl-carrier protein] <=> 3-Oxohexadecanoyl-[acp] + CO2 + Acyl-carrier protein (R04968, EC 2.3.1.179). Catalysed by 3-oxoacyl-[acyl-carrier-protein] synthase II: fabF.
Step 26: 3-Oxohexadecanoyl-[acp] <=> (3R)-3-Hydroxypalmitoyl-[acyl-carrier protein]. Reaction R04543.
Step 27: (3R)-3-Hydroxypalmitoyl-[acyl-carrier protein] <=> trans-Hexadec-2-enoyl-[acp]. (3R)-3-Hydroxypalmitoyl-[acyl-carrier protein] <=> trans-Hexadec-2-enoyl-[acp] + H2O (R04544, EC 4.2.1.59). Catalysed by 3-hydroxyacyl-[acyl-carrier-protein] dehydratase: fabZ.
Step 28: trans-Hexadec-2-enoyl-[acp] <=> Hexadecanoyl-[acp]. Hexadecanoyl-[acp] + NAD+ <=> trans-Hexadec-2-enoyl-[acp] + NADH + H+ (R04969, EC 1.3.1.9). Catalysed by enoyl-[acyl-carrier protein] reductase II: fabK.

## Reaction sequence 2
Step 1: alpha-D-Glucose <=> alpha-D-Glucose 6-phosphate. ATP + alpha-D-Glucose <=> ADP + alpha-D-Glucose 6-phosphate (R01786, EC 2.7.1.2). Catalysed by glucokinase: M2919_08670.
Step 2: alpha-D-Glucose 6-phosphate <=> D-Fructose 6-phosphate (R13199, EC 5.3.1.9). Catalysed by glucose-6-phosphate isomerase: M2919_09265.
Step 3: D-Fructose 6-phosphate <=> D-Fructose 1,6-bisphosphate. ATP + D-Fructose 6-phosphate <=> ADP + D-Fructose 1,6-bisphosphate (R00756, EC 2.7.1.11). Catalysed by 6-phosphofructokinase 1: pfkA (M2919_00900).
Step 4: D-Fructose 1,6-bisphosphate <=> Glycerone phosphate + D-Glyceraldehyde 3-phosphate (R01068, EC 4.1.2.13). Catalysed by fructose-bisphosphate aldolase, class II: M2919_05465.
Step 5: Glycerone phosphate <=> D-Glyceraldehyde 3-phosphate. D-Glyceraldehyde 3-phosphate <=> Glycerone phosphate (R01015, EC 5.3.1.1). Catalysed by triosephosphate isomerase (TIM): tpiA (M2919_02125).
Step 6: D-Glyceraldehyde 3-phosphate <=> 3-Phospho-D-glyceroyl phosphate. D-Glyceraldehyde 3-phosphate + Orthophosphate + NAD+ <=> 3-Phospho-D-glyceroyl phosphate + NADH + H+ (R01061, EC 1.2.1.12). Catalysed by glyceraldehyde 3-phosphate dehydrogenase (phosphorylating): gap (M2919_02135).
Step 7: 3-Phospho-D-glyceroyl phosphate <=> 3-Phospho-D-glycerate. ATP + 3-Phospho-D-glycerate <=> ADP + 3-Phospho-D-glyceroyl phosphate (R01512, EC 2.7.2.3). Catalysed by phosphoglycerate kinase: M2919_02130.
Step 8: 3-Phospho-D-glycerate <=> 2-Phospho-D-glycerate. 2-Phospho-D-glycerate <=> 3-Phospho-D-glycerate (R01518, EC 5.4.2.11, 5.4.2.12). Catalysed by 2,3-bisphosphoglycerate-dependent phosphoglycerate mutase: gpmA (M2919_02720); 2,3-bisphosphoglycerate-independent phosphoglycerate mutase: gpmI (M2919_02120).
Step 9: 2-Phospho-D-glycerate <=> Phosphoenolpyruvate. 2-Phospho-D-glycerate <=> Phosphoenolpyruvate + H2O (R00658, EC 4.2.1.11). Catalysed by enolase 1/2/3: eno (M2919_02115).
Step 10: Phosphoenolpyruvate <=> Pyruvate. ATP + Pyruvate <=> ADP + Phosphoenolpyruvate (R00200, EC 2.7.1.40). Catalysed by pyruvate kinase: pyk (M2919_00905).

## Reaction sequence 3 (genes listed for only part of it)
Step 1: D-Fructose 6-phosphate <=> D-Glucosamine 6-phosphate. L-Glutamine + D-Fructose 6-phosphate <=> L-Glutamate + D-Glucosamine 6-phosphate (R00768, EC 2.6.1.16). Catalysed by glutamine---fructose-6-phosphate transaminase (isomerizing): glmS (M2919_02790).
Step 2: D-Glucosamine 6-phosphate <=> alpha-D-Glucosamine 1-phosphate. alpha-D-Glucosamine 1-phosphate <=> D-Glucosamine 6-phosphate (R02060, EC 5.4.2.10). Catalysed by phosphoglucosamine mutase: glmM (M2919_00555).
Step 3: alpha-D-Glucosamine 1-phosphate <=> N-Acetyl-alpha-D-glucosamine 1-phosphate. Acetyl-CoA + alpha-D-Glucosamine 1-phosphate <=> CoA + N-Acetyl-alpha-D-glucosamine 1-phosphate (R05332, EC 2.3.1.157). Catalysed by bifunctional UDP-N-acetylglucosamine pyrophosphorylase / glucosamine-1-phosphate N-acetyltransferase: glmU (M2919_06205).
Step 4: N-Acetyl-alpha-D-glucosamine 1-phosphate <=> UDP-N-acetyl-alpha-D-glucosamine. UTP + N-Acetyl-alpha-D-glucosamine 1-phosphate <=> Diphosphate + UDP-N-acetyl-alpha-D-glucosamine (R00416, EC 2.7.7.23). Catalysed by bifunctional UDP-N-acetylglucosamine pyrophosphorylase / glucosamine-1-phosphate N-acetyltransferase: glmU.
Step 5: UDP-N-acetyl-alpha-D-glucosamine <=> UDP-N-acetyl-3-(1-carboxyvinyl)-D-glucosamine. Reaction R00660.
Step 6: UDP-N-acetyl-3-(1-carboxyvinyl)-D-glucosamine <=> UDP-N-acetylmuramate. UDP-N-acetylmuramate + NAD+ <=> UDP-N-acetyl-3-(1-carboxyvinyl)-D-glucosamine + NADH + H+ (R03191, EC 1.3.1.98). Catalysed by UDP-N-acetylmuramate dehydrogenase: murB (M2919_06280). Alternatively: UDP-N-acetylmuramate + NADP+ <=> UDP-N-acetyl-3-(1-carboxyvinyl)-D-glucosamine + NADPH + H+ (R03192, EC 1.3.1.98). Catalysed by UDP-N-acetylmuramate dehydrogenase: murB.

## Reaction sequence 4
Step 1: Pantothenate <=> D-4'-Phosphopantothenate. ATP + Pantothenate <=> ADP + D-4'-Phosphopantothenate (R03018, EC 2.7.1.33). Catalysed by type I pantothenate kinase: coaA (M2919_04470).
Step 2: D-4'-Phosphopantothenate <=> (R)-4'-Phosphopantothenoyl-L-cysteine. CTP + D-4'-Phosphopantothenate + L-Cysteine <=> CMP + Diphosphate + (R)-4'-Phosphopantothenoyl-L-cysteine (R04231, EC 6.3.2.5). Catalysed by phosphopantothenate---cysteine ligase (CTP): M2919_07865.
Step 3: (R)-4'-Phosphopantothenoyl-L-cysteine <=> Pantetheine 4'-phosphate. (R)-4'-Phosphopantothenoyl-L-cysteine <=> Pantetheine 4'-phosphate + CO2 (R03269, EC 4.1.1.36). Catalysed by phosphopantothenoylcysteine decarboxylase: M2919_07860.
Step 4: Pantetheine 4'-phosphate <=> Dephospho-CoA. ATP + Pantetheine 4'-phosphate <=> Diphosphate + Dephospho-CoA (R03035, EC 2.7.7.3). Catalysed by pantetheine-phosphate adenylyltransferase: coaD (M2919_09585).
Step 5: Dephospho-CoA <=> CoA. ATP + Dephospho-CoA <=> ADP + CoA (R00130, EC 2.7.1.24). Catalysed by dephospho-CoA kinase: coaE (M2919_00595).

## Reaction sequence 5
Step 1: Glycine + Lipoylprotein <=> [Protein]-S8-aminomethyldihydrolipoyllysine + CO2 (R03425, EC 1.4.4.2). Catalysed by glycine cleavage system P protein (glycine dehydrogenase) subunit 1: gcvPA (M2919_00805); glycine cleavage system P protein (glycine dehydrogenase) subunit 2: gcvPB (M2919_00810).
Step 2: [Protein]-S8-aminomethyldihydrolipoyllysine + Tetrahydrofolate <=> Dihydrolipoylprotein + 5,10-Methylenetetrahydrofolate + Ammonia (R04125, EC 2.1.2.10). Catalysed by glycine cleavage system T protein (aminomethyltransferase): gcvT (M2919_00795).
Step 3: Dihydrolipoylprotein <=> Lipoylprotein. Dihydrolipoylprotein + NAD+ <=> Lipoylprotein + NADH + H+ (R03815, EC 1.8.1.4). Catalysed by dihydrolipoyl dehydrogenase: lpdA (M2919_00525), lpdA (M2919_02365), lpdA (M2919_04645).
Step 4: From the substrate of step 2: Glycine + Tetrahydrofolate <=> Ammonia + 5,10-Methylenetetrahydrofolate. Glycine + Tetrahydrofolate + NAD+ <=> 5,10-Methylenetetrahydrofolate + Ammonia + CO2 + NADH + H+ (R01221, EC 1.4.1.27). Catalysed by glycine cleavage system P protein (glycine dehydrogenase) subunit 1: gcvPA; glycine cleavage system P protein (glycine dehydrogenase) subunit 2: gcvPB; dihydrolipoyl dehydrogenase: lpdA; glycine cleavage system T protein (aminomethyltransferase): gcvT; glycine cleavage system H protein: M2919_01105.

## Reaction sequence 6
Step 1: D-Glucose 1-phosphate <=> dTDP-glucose. dTTP + D-Glucose 1-phosphate <=> Diphosphate + dTDP-glucose (R02328, EC 2.7.7.24). Catalysed by glucose-1-phosphate thymidylyltransferase: rfbA (M2919_08830).
Step 2: dTDP-glucose <=> dTDP-4-oxo-6-deoxy-D-glucose. dTDP-glucose <=> dTDP-4-oxo-6-deoxy-D-glucose + H2O (R06513, EC 4.2.1.46). Catalysed by dTDP-glucose 4,6-dehydratase: rfbB (M2919_08840).
Step 3: dTDP-4-oxo-6-deoxy-D-glucose <=> dTDP-4-dehydro-beta-L-rhamnose (R06514, EC 5.1.3.13). Catalysed by dTDP-4-dehydrorhamnose 3,5-epimerase: rfbC (M2919_08835).
Step 4: dTDP-4-dehydro-beta-L-rhamnose <=> dTDP-L-rhamnose. dTDP-L-rhamnose + NADP+ <=> dTDP-4-dehydro-beta-L-rhamnose + NADPH + H+ (R02777, EC 1.1.1.133). Catalysed by dTDP-4-dehydrorhamnose reductase: rfbD (M2919_08845).

## Reaction sequence 7
Step 1: 5-(2-Hydroxyethyl)-4-methylthiazole <=> 4-Methyl-5-(2-phosphooxyethyl)thiazole. ATP + 5-(2-Hydroxyethyl)-4-methylthiazole <=> ADP + 4-Methyl-5-(2-phosphooxyethyl)thiazole (R04448, EC 2.7.1.50). Catalysed by hydroxyethylthiazole kinase: thiM (M2919_09485).
Step 2: New starting compound: 4-Amino-5-hydroxymethyl-2-methylpyrimidine <=> 4-Amino-2-methyl-5-(phosphooxymethyl)pyrimidine. ATP + 4-Amino-5-hydroxymethyl-2-methylpyrimidine <=> ADP + 4-Amino-2-methyl-5-(phosphooxymethyl)pyrimidine (R03471, EC 2.7.1.49). Catalysed by hydroxymethylpyrimidine/phosphomethylpyrimidine kinase: thiD (M2919_09490).
Step 3: 4-Amino-2-methyl-5-(phosphooxymethyl)pyrimidine <=> 4-Amino-5-hydroxymethyl-2-methylpyrimidine diphosphate. ATP + 4-Amino-2-methyl-5-(phosphooxymethyl)pyrimidine <=> ADP + 4-Amino-5-hydroxymethyl-2-methylpyrimidine diphosphate (R04509, EC 2.7.4.7). Catalysed by hydroxymethylpyrimidine/phosphomethylpyrimidine kinase: thiD.
Step 4: 4-Amino-5-hydroxymethyl-2-methylpyrimidine diphosphate + 4-Methyl-5-(2-phosphooxyethyl)thiazole <=> Thiamin monophosphate. 4-Amino-5-hydroxymethyl-2-methylpyrimidine diphosphate + 4-Methyl-5-(2-phosphooxyethyl)thiazole <=> Diphosphate + Thiamin monophosphate (R03223, EC 2.5.1.3). Catalysed by thiamine-phosphate pyrophosphorylase: thiE (M2919_09495).

## Reaction sequence 8
Step 1: Dimethylallyl diphosphate + Isopentenyl diphosphate <=> Geranyl diphosphate. Dimethylallyl diphosphate + Isopentenyl diphosphate <=> Diphosphate + Geranyl diphosphate (R01658, EC 2.5.1.1). Catalysed by geranylgeranyl diphosphate synthase, type II: M2919_04055.
Step 2: Geranyl diphosphate + Isopentenyl diphosphate <=> trans,trans-Farnesyl diphosphate. Geranyl diphosphate + Isopentenyl diphosphate <=> Diphosphate + trans,trans-Farnesyl diphosphate (R02003, EC 2.5.1.10). Catalysed by geranylgeranyl diphosphate synthase, type II: M2919_04055.
Step 3: trans,trans-Farnesyl diphosphate + Isopentenyl diphosphate <=> Geranylgeranyl diphosphate. trans,trans-Farnesyl diphosphate + Isopentenyl diphosphate <=> Diphosphate + Geranylgeranyl diphosphate (R02061, EC 2.5.1.29). Catalysed by geranylgeranyl diphosphate synthase, type II: M2919_04055.

## Reaction sequence 9
Step 1: alpha-D-Glucose <=> alpha-D-Glucose 6-phosphate. Reaction R01786 (M2919_08670), as in step 1 of reaction sequence 2.
Step 2: alpha-D-Glucose 6-phosphate <=> D-Glucose 1-phosphate. D-Glucose 1-phosphate <=> alpha-D-Glucose 6-phosphate (R00959, EC 5.4.2.2). Catalysed by phosphoglucomutase: M2919_09120.
Step 3: D-Glucose 1-phosphate <=> UDP-glucose. UTP + D-Glucose 1-phosphate <=> Diphosphate + UDP-glucose (R00289, EC 2.7.7.9). Catalysed by UTP--glucose-1-phosphate uridylyltransferase: galU (M2919_08930).

## Reaction sequence 10 (genes listed for only part of it)
Step 1: D-Galactose <=> alpha-D-Galactose (R10619, EC 5.1.3.3). Catalysed by aldose 1-epimerase: M2919_04130.
Step 2: alpha-D-Galactose <=> alpha-D-Galactose 1-phosphate. Reaction R01092.
Step 3: alpha-D-Galactose 1-phosphate + UDP-glucose <=> UDP-alpha-D-galactose + D-Glucose 1-phosphate. UDP-glucose + alpha-D-Galactose 1-phosphate <=> D-Glucose 1-phosphate + UDP-alpha-D-galactose (R00955, EC 2.7.7.12). Catalysed by UDPglucose--hexose-1-phosphate uridylyltransferase: galT (M2919_02765).
Step 4: UDP-alpha-D-galactose <=> UDP-glucose. UDP-glucose <=> UDP-alpha-D-galactose (R00291, EC 5.1.3.2). Catalysed by UDP-glucose 4-epimerase: galE (M2919_02770).

## Reaction sequence 11
Step 1: L-Serine <=> O-Acetyl-L-serine. L-Serine + Acetyl-CoA <=> O-Acetyl-L-serine + CoA (R00586, EC 2.3.1.30). Catalysed by serine O-acetyltransferase: cysE (M2919_07440).
Step 2: O-Acetyl-L-serine + Hydrogen sulfide <=> L-Cysteine. O-Acetyl-L-serine + Hydrogen sulfide <=> L-Cysteine + Acetate (R00897, EC 2.5.1.47). Catalysed by cysteine synthase: cysK (M2919_01320).

## Reaction sequence 12
Step 1: Acetyl-CoA <=> Acetyl phosphate. Acetyl-CoA + Orthophosphate <=> CoA + Acetyl phosphate (R00230, EC 2.3.1.8). Catalysed by phosphate acetyltransferase: pta (M2919_06310).
Step 2: Acetyl phosphate <=> Acetate. ATP + Acetate <=> ADP + Acetyl phosphate (R00315, EC 2.7.2.1). Catalysed by acetate kinase: M2919_05020.

## Reaction sequence 13 (genes listed for only part of it)
Step 1: beta-D-Glucose 6-phosphate <=> D-Glucono-1,5-lactone 6-phosphate. beta-D-Glucose 6-phosphate + NADP+ <=> D-Glucono-1,5-lactone 6-phosphate + NADPH + H+ (R02736, EC 1.1.1.363, 1.1.1.49). Catalysed by glucose-6-phosphate 1-dehydrogenase: zwf (M2919_05160). Alternatively: beta-D-Glucose 6-phosphate + NAD+ <=> D-Glucono-1,5-lactone 6-phosphate + NADH + H+ (R10907, EC 1.1.1.363). Catalysed by glucose-6-phosphate 1-dehydrogenase: zwf.
Step 2: D-Glucono-1,5-lactone 6-phosphate <=> 6-Phospho-D-gluconate. Reaction R02035.
Step 3: 6-Phospho-D-gluconate <=> D-Ribulose 5-phosphate. 6-Phospho-D-gluconate + NADP+ <=> D-Ribulose 5-phosphate + CO2 + NADPH + H+ (R01528, EC 1.1.1.44). Catalysed by 6-phosphogluconate dehydrogenase: gndA (M2919_00625), gnd (M2919_05085). Alternatively: 6-Phospho-D-gluconate + NAD+ <=> D-Ribulose 5-phosphate + CO2 + NADH + H+ (R10221, EC 1.1.1.343). Catalysed by 6-phosphogluconate dehydrogenase: gndA, gnd.
Step 4: D-Ribulose 5-phosphate <=> D-Xylulose 5-phosphate (R01529, EC 5.1.3.1). Catalysed by ribulose-phosphate 3-epimerase: rpe (M2919_03660).
Step 5: From the product of step 3: D-Ribulose 5-phosphate <=> D-Ribose 5-phosphate. D-Ribose 5-phosphate <=> D-Ribulose 5-phosphate (R01056, EC 5.3.1.6). Catalysed by ribose 5-phosphate isomerase A: rpiA (M2919_06700).
Step 6: D-Ribose 5-phosphate + D-Xylulose 5-phosphate <=> Sedoheptulose 7-phosphate + D-Glyceraldehyde 3-phosphate. Sedoheptulose 7-phosphate + D-Glyceraldehyde 3-phosphate <=> D-Ribose 5-phosphate + D-Xylulose 5-phosphate (R01641, EC 2.2.1.1). Catalysed by transketolase: tkt (M2919_00225).
Step 7: Sedoheptulose 7-phosphate + D-Glyceraldehyde 3-phosphate <=> D-Erythrose 4-phosphate + D-Fructose 6-phosphate. Reaction R08575.
Step 8: D-Erythrose 4-phosphate + D-Xylulose 5-phosphate <=> D-Fructose 6-phosphate + D-Glyceraldehyde 3-phosphate. D-Fructose 6-phosphate + D-Glyceraldehyde 3-phosphate <=> D-Erythrose 4-phosphate + D-Xylulose 5-phosphate (R01067, EC 2.2.1.1). Catalysed by transketolase: tkt.
Step 9: D-Fructose 6-phosphate <=> alpha-D-Glucose 6-phosphate. Reaction R13199 (M2919_09265), as in step 2 of reaction sequence 2.
Step 10: alpha-D-Glucose 6-phosphate <=> beta-D-Glucose 6-phosphate (R02739, EC 5.3.1.9). Catalysed by glucose-6-phosphate isomerase: M2919_09265.

## Reaction sequence 14 (genes listed for only part of it)
Step 1: CO2 + D-Ribulose 1,5-bisphosphate <=> 3-Phospho-D-glycerate. Reaction R00024.
Step 2: 3-Phospho-D-glycerate <=> 3-Phospho-D-glyceroyl phosphate. Reaction R01512 (M2919_02130), as in step 7 of reaction sequence 2.
Step 3: 3-Phospho-D-glyceroyl phosphate <=> D-Glyceraldehyde 3-phosphate. Reaction R01061 (gap), as in step 6 of reaction sequence 2.
Step 4: D-Glyceraldehyde 3-phosphate <=> Glycerone phosphate. Reaction R01015 (tpiA), as in step 5 of reaction sequence 2.
Step 5: D-Glyceraldehyde 3-phosphate + Glycerone phosphate <=> D-Fructose 1,6-bisphosphate. Reaction R01068 (M2919_05465), as in step 4 of reaction sequence 2.
Step 6: D-Fructose 1,6-bisphosphate <=> D-Fructose 6-phosphate. D-Fructose 1,6-bisphosphate + H2O <=> D-Fructose 6-phosphate + Orthophosphate (R00762, EC 3.1.3.11). Catalysed by fructose-1,6-bisphosphatase III: M2919_04125.
Step 7: D-Fructose 6-phosphate + D-Glyceraldehyde 3-phosphate <=> D-Erythrose 4-phosphate + D-Xylulose 5-phosphate. Reaction R01067 (tkt), as in step 8 of reaction sequence 13.
Step 8: D-Erythrose 4-phosphate + Glycerone phosphate <=> Sedoheptulose 1,7-bisphosphate. Sedoheptulose 1,7-bisphosphate <=> Glycerone phosphate + D-Erythrose 4-phosphate (R01829, EC 4.1.2.13). Catalysed by fructose-bisphosphate aldolase, class II: M2919_05465.
Step 9: From the product of step 7: D-Erythrose 4-phosphate + D-Fructose 6-phosphate <=> Sedoheptulose 7-phosphate + D-Glyceraldehyde 3-phosphate. Reaction R08575.
Step 10: From the product of step 8: Sedoheptulose 1,7-bisphosphate <=> Sedoheptulose 7-phosphate. Reaction R01845.
Step 11: Sedoheptulose 7-phosphate + D-Glyceraldehyde 3-phosphate <=> D-Ribose 5-phosphate + D-Xylulose 5-phosphate. Reaction R01641 (tkt), as in step 6 of reaction sequence 13.
Step 12: D-Ribose 5-phosphate <=> D-Ribulose 5-phosphate. Reaction R01056 (rpiA), as in step 5 of reaction sequence 13.
Step 13: From the product of step 11: D-Xylulose 5-phosphate <=> D-Ribulose 5-phosphate. Reaction R01529 (rpe), as in step 4 of reaction sequence 13.
Step 14: D-Ribulose 5-phosphate <=> D-Ribulose 1,5-bisphosphate. Reaction R01523.

## Reaction sequence 15 (genes listed for only part of it)
Step 1: Phosphoenolpyruvate + D-Erythrose 4-phosphate <=> 2-Dehydro-3-deoxy-D-arabino-heptonate 7-phosphate. Phosphoenolpyruvate + D-Erythrose 4-phosphate + H2O <=> 2-Dehydro-3-deoxy-D-arabino-heptonate 7-phosphate + Orthophosphate (R01826, EC 2.5.1.54). Catalysed by 3-deoxy-7-phosphoheptulonate synthase: aroF (M2919_00845).
Step 2: 2-Dehydro-3-deoxy-D-arabino-heptonate 7-phosphate <=> 3-Dehydroquinate. 2-Dehydro-3-deoxy-D-arabino-heptonate 7-phosphate <=> 3-Dehydroquinate + Orthophosphate (R03083, EC 4.2.3.4). Catalysed by 3-dehydroquinate synthase: aroB (M2919_00850).
Step 3: 3-Dehydroquinate <=> 3-Dehydroshikimate. 3-Dehydroquinate <=> 3-Dehydroshikimate + H2O (R03084, EC 4.2.1.10). Catalysed by 3-dehydroquinate dehydratase I: M2919_09225.
Step 4: 3-Dehydroshikimate <=> Shikimate. Reaction R02413.
Step 5: Shikimate <=> Shikimate 3-phosphate. Reaction R02412.
Step 6: Shikimate 3-phosphate <=> 5-O-(1-Carboxyvinyl)-3-phosphoshikimate. Phosphoenolpyruvate + Shikimate 3-phosphate <=> Orthophosphate + 5-O-(1-Carboxyvinyl)-3-phosphoshikimate (R03460, EC 2.5.1.19). Catalysed by 3-phosphoshikimate 1-carboxyvinyltransferase: aroA (M2919_00860).
Step 7: 5-O-(1-Carboxyvinyl)-3-phosphoshikimate <=> Chorismate. 5-O-(1-Carboxyvinyl)-3-phosphoshikimate <=> Chorismate + Orthophosphate (R01714, EC 4.2.3.5). Catalysed by chorismate synthase: aroC (M2919_00855).

## Reaction sequence 16 (genes listed for only part of it)
Step 1: IMP <=> Xanthosine 5'-phosphate. IMP + NAD+ + H2O <=> Xanthosine 5'-phosphate + NADH + H+ (R01130, EC 1.1.1.205). Catalysed by IMP dehydrogenase: guaB (M2919_06470).
Step 2: Xanthosine 5'-phosphate <=> GMP. ATP + Xanthosine 5'-phosphate + Ammonia <=> AMP + Diphosphate + GMP (R01230, EC 6.3.5.2). Catalysed by GMP synthase (glutamine-hydrolysing): guaA (M2919_04475). Alternatively: ATP + Xanthosine 5'-phosphate + L-Glutamine + H2O <=> AMP + Diphosphate + GMP + L-Glutamate (R01231, EC 6.3.5.2). Catalysed by GMP synthase (glutamine-hydrolysing): guaA.
Step 3: GMP <=> GDP. ATP + GMP <=> ADP + GDP (R00332, EC 2.7.4.8). Catalysed by guanylate kinase: gmk (M2919_03715).
Step 4: GDP <=> GTP. Reaction R00330.

## Reaction sequence 17 (genes listed for only part of it)
Step 1: ADP <=> dADP. dADP + Thioredoxin disulfide + H2O <=> Thioredoxin + ADP (R02017, EC 1.17.4.1). Catalysed by ribonucleoside-diphosphate reductase alpha chain: nrdE (M2919_07880); ribonucleoside-diphosphate reductase beta chain: nrdF (M2919_07875).
Step 2: dADP <=> dATP. Reaction R01137.
Step 3: New starting compound: GDP <=> dGDP. dGDP + Thioredoxin disulfide + H2O <=> GDP + Thioredoxin (R02019, EC 1.17.4.1). Catalysed by ribonucleoside-diphosphate reductase alpha chain: nrdE; ribonucleoside-diphosphate reductase beta chain: nrdF.
Step 4: dGDP <=> dGTP. Reaction R01857.
Step 5: New starting compound: CDP <=> dCDP. dCDP + Thioredoxin disulfide + H2O <=> Thioredoxin + CDP (R02024, EC 1.17.4.1). Catalysed by ribonucleoside-diphosphate reductase alpha chain: nrdE; ribonucleoside-diphosphate reductase beta chain: nrdF.
Step 6: dCDP <=> dCTP. Reaction R02326.
Step 7: New starting compound: UDP <=> dUDP. dUDP + Thioredoxin disulfide + H2O <=> Thioredoxin + UDP (R02018, EC 1.17.4.1). Catalysed by ribonucleoside-diphosphate reductase alpha chain: nrdE; ribonucleoside-diphosphate reductase beta chain: nrdF.
Step 8: dUDP <=> dUTP. Reaction R02331.

## Reaction sequence 18 (genes listed for only part of it)
Step 1: Acetyl-CoA <=> Acetoacetyl-CoA. 2 Acetyl-CoA <=> CoA + Acetoacetyl-CoA (R00238, EC 2.3.1.9). Catalysed by acetyl-CoA C-acetyltransferase: M2919_08380.
Step 2: Acetoacetyl-CoA + Acetyl-CoA <=> (S)-3-Hydroxy-3-methylglutaryl-CoA. Reaction R01978.
Step 3: (S)-3-Hydroxy-3-methylglutaryl-CoA <=> (R)-Mevalonate. Reaction R02082.
Step 4: (R)-Mevalonate <=> (R)-5-Phosphomevalonate. ATP + (R)-Mevalonate <=> ADP + (R)-5-Phosphomevalonate (R02245, EC 2.7.1.36). Catalysed by mevalonate kinase: mvk (M2919_02000).
Step 5: (R)-5-Phosphomevalonate <=> (R)-5-Diphosphomevalonate. Reaction R03245.
Step 6: (R)-5-Diphosphomevalonate <=> Isopentenyl diphosphate. ATP + (R)-5-Diphosphomevalonate <=> ADP + Orthophosphate + Isopentenyl diphosphate + CO2 (R01121, EC 4.1.1.33). Catalysed by diphosphomevalonate decarboxylase: mvaD (M2919_02005).

This pathway is Metabolic pathways - Vagococcus lutrae.
KEGG pathway vlu01100
Class: Pathway map
